A KEGG organism pathway
Organism: Methylomonas sp. EFPC1 (Prokaryotes > Bacteria > other Gammaproteobacteria > Methylomonas)
Genes are placed on KEGG's reference pathway by orthology. The organism may not use every step.
Only part of this genome's gene assignments is listed here.

Genes:
* ribA (JWZ98_22325): GTP cyclohydrolase II [K01497; EC 3.5.4.25]
* aroG (JWZ98_00850): 3-deoxy-7-phosphoheptulonate synthase [K01626; EC 2.5.1.54]
* secB (JWZ98_01190): preprotein translocase subunit SecB [K03071]
* secE (JWZ98_03860): preprotein translocase subunit SecE [K03073]
* secG (JWZ98_16760): preprotein translocase subunit SecG [K03075]
* secY (JWZ98_04025): preprotein translocase subunit SecY [K03076]
* ffh (JWZ98_04250): signal recognition particle subunit SRP54 [K03106; EC 3.6.5.4]
* ftsY (JWZ98_13505): fused signal recognition particle receptor [K03110]
* yajC (JWZ98_16385): preprotein translocase subunit YajC [K03210]
* yidC (JWZ98_18825): YidC/Oxa1 family membrane protein insertase [K03217]
* hfq (JWZ98_07175): host factor-I protein [K03666]
* JWZ98_20765: sensor histidine kinase N-terminal domain-containing protein [K07645; EC 2.7.13.3]
* ribD (JWZ98_11070): diaminohydroxyphosphoribosylaminopyrimidine deaminase / 5-amino-6-(5-phosphoribosylamino)uracil reductase [K11752; EC 3.5.4.26, 1.1.1.193]

This pathway is Quorum sensing - Methylomonas sp. EFPC1.
KEGG pathway meep02024
Class: Cellular Processes > Cellular community - prokaryotes
